ABC transporters - Shigella flexneri 2002017 (serotype Fxv)
KEGG pathway sfe02010
Organism: Shigella flexneri 2002017 (serotype Fxv) (Prokaryotes > Bacteria > Enterobacteria > Shigella)
Genes are placed on KEGG's reference pathway by orthology. The organism may not use every step.
Class: Environmental Information Processing > Membrane transport

[Interactions and regulation (reference wiring, genes placed by orthology)]
- Sulfate/Thiosulfate is linked to the complex of cysA + cysW + cysU + cysP (relation type not given).
- Orthophosphate is linked to the complex of pstB + pstA + pstC + pstS (relation type not given).
- L-Lysine/L-Arginine/L-Ornithine is linked to the complex of argT + hisQ + hisM + hisP (relation type not given).
- L-Glutamine is linked to the complex of glnQ + glnP + glnH (relation type not given).
- Orthophosphoric monoester is linked to the complex of phnC + phnD (relation type not given).
- L-Histidine is linked to the complex of hisP + hisQ + hisM + hisJ (relation type not given).
- Taurine is linked to the complex of tauB + tauC + tauA (relation type not given).
- Alkanesulfonate is linked to the complex of ssuB + ssuA (relation type not given).
- L-Arginine is linked to the complex of artP + artQ + artM + artI + artJ (relation type not given).
- L-Glutamate/L-Aspartate is linked to the complex of gltL + gltJ + gltK + gltI (relation type not given).
- Spermidine/Putrescine is linked to the complex of potA + potB + potC + potD (relation type not given).
- Thiamine is linked to the complex of thiQ + thiP + tbpA (relation type not given).
- Molybdate is linked to the complex of modF + modC + modB + modA (relation type not given).
- L-Cystine is linked to the complex of yecC + yecS + fliY (relation type not given).
- L-Amino acid is linked to the complex of yhdZ + yhdY + SFxv_3617 [aapJ] (relation type not given).
- Lipoprotein is linked to the complex of lolD + lolC (relation type not given).
- Putrescine is linked to the complex of potI + potG + potF + potH (relation type not given).
- Lipopolysaccharide is linked to the complex of lptB + yjgQ/SFxv_3321 [lptG] + SFxv_3322 [lptF]/SFxv_4611 [lptF] (relation type not given).
- Heme is linked to the complex of ccmA + ccmB + ccmC (relation type not given).
- Maltose/Maltodextrin is linked to the complex of malK/SFxv_1499 [msmX] + malG + malF + malE (relation type not given).
- Betaine/Choline/L-Proline is linked to the complex of proV + proW + proX (relation type not given).
- Betaine/Choline/L-Proline is linked to the complex of yehX + yehW/yehY + osmF (relation type not given).
- Galactose oligosaccharide/Cyclomaltodextrin/Maltodextrin is linked to malK/SFxv_1499 [msmX] (relation type not given).
- L-Valine/L-Leucine/L-Isoleucine is linked to the complex of livF + livG + livM + livH + livK/livJ (relation type not given).
- Melibiose/Raffinose/Isomaltotriose is linked to SFxv_1499 [msmX] (relation type not given).
- Mannitol/D-Sorbitol is linked to malK/SFxv_1499 [msmX] (relation type not given).
- D-Methionine is linked to the complex of metN + metI + metQ (relation type not given).
- Sucrose/Maltose/alpha,alpha-Trehalose is linked to SFxv_1499 [msmX] (relation type not given).
- Oligopeptide is linked to the complex of oppF + oppD + oppC + oppB + oppA/mppA (relation type not given).
- Dipeptide/Heme/5-Aminolevulinate is linked to the complex of dppF + dppD + dppC + dppB + dppA (relation type not given).
- alpha,alpha-Trehalose/Maltose is linked to malK (relation type not given).
- Glutathione is linked to the complex of gsiA + gsiD + gsiC + gsiB (relation type not given).
- Nickel(2+) is linked to the complex of nikE + nikD + nikC + nikB + nikA (relation type not given).
- Cellobiose is linked to SFxv_1499 [msmX] (relation type not given).
- alpha-1,5-L-Arabinobiose/alpha-1,5-L-Arabinotriose/alpha-1,5-L-Arabinotetraose is linked to SFxv_1499 [msmX] (relation type not given).
- Chitobiose is linked to SFxv_1499 [msmX] (relation type not given).
- Phospholipid is linked to the complex of yrbF + yrbE + yrbC + yrbD + yrbB (relation type not given).
- Vitamin B12 is linked to the complex of btuD + btuC + btuF (relation type not given).
- Coelichelin/Fe-enterobactin is linked to the complex of fepB + fepD + fepC + fepG (relation type not given).
- Fe(III)hydroxamate is linked to the complex of fhuD + fhuB + fhuC (relation type not given).
- D-Glucose/D-Mannose is linked to SFxv_1499 [msmX] (relation type not given).
- Zinc cation is linked to the complex of znuC + znuB + znuA (relation type not given).
- Fe2+/Manganese is linked to the complex of SFxv_1548 [sitB] + SFxv_1546 [sitD] + SFxv_1547 [sitC] + SFxv_1549 [sitA] (relation type not given).
- L-Arabinose is linked to the complex of araG + araH (relation type not given).
- Methyl beta-D-galactoside is linked to the complex of mglA + mglC + mglB (relation type not given).
- D-Xylose is linked to the complex of xylH + xylF (relation type not given).
- AI-2/D-Ribose/D-Xylose is linked to the complex of rbsA-2 + rbsC (relation type not given).
- D-Galactofuranose is linked to the complex of ytfR + ytfT (relation type not given).
- AI-2 is linked to the complex of lsrA + lsrD + lsrC (relation type not given).
- Biotin is linked to the complex of SFxv_3195 [ecfA1] + SFxv_3196 [ecfA2] (relation type not given).
- sn-Glycerol 3-phosphate is linked to the complex of ugpC + ugpE + ugpA + ugpB (relation type not given).

[Genes]
- cysP (SFxv_2730): Thiosulfate-binding protein [K02048]
- sbp (SFxv_4356): Sulfate-binding protein precursor [K23163]
- cysU (SFxv_2729): Sulfate, thiosulfate transport system permease T protein [K02046]
- cysW (SFxv_2728): Sulfate transport system permease protein cysW [K02047]
- cysA (SFxv_2727): Sulfate/thiosulfate import ATP-binding protein cysA [K02045; EC 7.3.2.3]
- tauA (SFxv_0267): Taurine transport system periplasmic protein [K15551]
- tauC (SFxv_0265): Taurine transport system permease protein [K15552]
- tauB (SFxv_0266): Taurine import ATP-binding protein tauB [K10831; EC 7.6.2.7]
- ssuA (SFxv_1013): ABC transporter, periplasmic substrate-binding protein, aliphatic sulfonates family [K15553]
- ssuB (SFxv_1005): Aliphatic sulfonates import ATP-binding protein ssuB [K15555; EC 7.6.2.14]
- modA (SFxv_0597): Molybdate-binding periplasmic protein; permease [K02020]
- modB (SFxv_0596): Molybdate transport permease protein [K02018]
- modC (SFxv_0595): Molybdenum import ATP-binding protein modC [K02017; EC 7.3.2.5]
- modF (SFxv_0600): ATP-binding component of molybdate transport system [K05776]
- tbpA (SFxv_0065): putative ABC-type thiamine transport system, periplasmic component [K02064]
- thiP (SFxv_0064): putative ABC-type Fe3+ transport system, permease component [K02063]
- thiQ (SFxv_0063): Thiamine import ATP-binding protein thiQ [K02062; EC 7.6.2.15]
- potD (SFxv_1278): Spermidine/putrescine-binding periplasmic protein precursor [K11069]
- potC (SFxv_1279): Spermidine/putrescine transport system permease [K11070]
- potB (SFxv_1280): Binding-protein-dependent transport systems inner membrane component [K11071]
- potA (SFxv_1281): Spermidine/putrescine import ATP-binding protein potA [K11072; EC 7.6.2.11]
- potF (SFxv_0876): Putrescine-binding periplasmic protein [K11073]
- potI (SFxv_0879): Putrescine transport protein [K11074]
- potH (SFxv_0878): Putrescine transport protein [K11075]
- potG (SFxv_0877): putative ABC-type spermidine/putrescine transport systems, ATPase components [K11076; EC 7.6.2.16]
- proX (SFxv_2969): Glycine betaine/L-proline transport system permease protein [K02002]
- proW (SFxv_2968): putative ABC-type proline/glycine betaine transport system, permease component [K02001]
- proV (SFxv_2967): Glycine betaine/L-proline transport ATP-binding protein [K02000; EC 7.6.2.9]
- osmF (SFxv_2447): putative transport system permease protein [K05845]
- yehW (SFxv_2444): Binding-protein-dependent transport systems inner membrane component precursor [K05846]
- yehY (SFxv_2446): putative transport system permease protein [K05846]
- yehX (SFxv_2445): putative ATP-binding component of a transport system [K05847; EC 7.6.2.9]
- malE (SFxv_4547): Periplasmic maltose-binding protein [K10108]
- malF (SFxv_4548): Maltose transport system permease protein malF [K10109]
- malG (SFxv_4549): Part of maltose permease, inner membrane protein [K10110]
- malK (SFxv_4546): Maltose/maltodextrin import ATP-binding protein malK [K10111; EC 7.5.2.-]
- SFxv_1499: putative ABC transporter ATP-binding protein ycjV [K10112; EC 7.5.2.-]
- yphD (SFxv_2849): putative Ribose/xylose/arabinose/galactoside ABC-type transport systems, permease components [K23546]
- yphE (SFxv_2850): putative ATP-binding component of a transport system [K23547]
- yrbC (SFxv_3545): Protein yrbC precursor [K07323]
- yrbD (SFxv_3546): cytoplasmic membrane protein [K02067]
- yrbE (SFxv_3547): inner membrane protein yrbE [K02066]
- yrbB (SFxv_3544): putative NTP binding protein (contains STAS domain) [K07122]
- yrbF (SFxv_3548): putative ATP-binding component of a transport system [K02065]
- rbsC (SFxv_4178): D-ribose high-affinity transport protein [K10440]
- rbsA-2 (SFxv_4176): Ribose ABC transporter, ATP-binding protein [K10441; EC 7.5.2.7]
- rbsD (SFxv_4172): D-ribose high-affinity transport system; membrane-associated protein [K06726; EC 5.4.99.62]
- araH (SFxv_2169): L-arabinose transport system permease protein araH [K10538]
- araG (SFxv_2170): Arabinose import ATP-binding protein araG [K10539; EC 7.5.2.12]
- ytfT (SFxv_4646): Hypothetical ABC transporter permease protein ytfT [K23509]
- ytfR (SFxv_4647): putative ATP-binding component of a transport system [K10820; EC 7.5.2.9]
- mglB (SFxv_2467): D-galactose-binding periplasmic protein precursor [K10540]
- mglC (SFxv_2465): Galactoside transport system permease protein mglC [K10541]
- mglA (SFxv_2466): Galactose/methyl galactoside import ATP-binding protein mglA [K10542; EC 7.5.2.11]
- xylF (SFxv_3934): Xylose binding protein transport system [K10543]
- xylH (SFxv_3936): Xylose transport system permease protein xylH [K10544]
- ugpB (SFxv_3787): sn-glycerol-3-phosphate-binding periplasmic protein ugpB precursor [K05813]
- ugpA (SFxv_3786): sn-glycerol-3-phosphate transport system permease protein ugpA [K05814]
- ugpE (SFxv_3785): sn-glycerol-3-phosphate transport system permease protein ugpE [K05815]
- ugpC (SFxv_3784): sn-glycerol-3-phosphate transport ATP-binding protein [K05816; EC 7.6.2.10]
- pstS (SFxv_4062): Phosphate-binding periplasmic protein [K02040]
- pstC (SFxv_4063): Phosphate transport system permease protein pstC [K02037]
- pstA (SFxv_4064): High-affinity phosphate-specific transport protein [K02038]
- pstB (SFxv_4065): Phosphate import ATP-binding protein pstB [K02036; EC 7.3.2.1]
- phnD (SFxv_4492): Periplasmic binding protein component of phosphonate transporter [K02044]
- phnC (SFxv_4491): Phosphonates import ATP-binding protein phnC [K02041; EC 7.3.2.2]
- argT (SFxv_2631): Lysine-, arginine-, ornithine-binding periplasmic protein [K10013]
- hisM (SFxv_2628): Histidine transport system permease protein hisM [K10015]
- hisQ (SFxv_2629): Histidine transport system permease protein [K10016]
- hisP (SFxv_2627): ATP-binding component of histidine transport [K10017; EC 7.4.2.1]
- hisJ (SFxv_2630): Histidine-binding periplasmic protein of high-affinity histidine transport system [K10014]
- glnH (SFxv_0830): Periplasmic glutamine-binding protein; permease [K10036]
- glnP (SFxv_0829): Glutamine transport system permease protein glnP [K10037]
- glnQ (SFxv_0828): ATP-binding component of glutamine high-affinity transport system [K10038; EC 7.4.2.1]
- artJ (SFxv_0882): Arginine 3rd transport system periplasmic binding protein [K09996]
- artI (SFxv_0885): Arginine 3rd transport system periplasmic binding protein [K09997]
- artM (SFxv_0883): Arginine 3rd transport system permease protein [K09998]
- artQ (SFxv_0884): Arginine 3rd transport system permease protein [K09999]
- artP (SFxv_0886): Arginine transport ATP-binding protein ArtP [K10000; EC 7.4.2.1]
- gltI (SFxv_0693): putative periplasmic binding transport protein [K10001]
- gltK (SFxv_0695): Glutamate/aspartate transport system permease [K10002]
- gltJ (SFxv_0694): Glutamate/aspartate transport system permease [K10003]
- gltL (SFxv_0696): ATP-binding protein of glutamate/aspartate transport system [K10004; EC 7.4.2.1]
- SFxv_3617: putative periplasmic binding transport protein [K09969]
- yhdY (SFxv_3622): putative transport system permease protein [K09971]
- yhdZ (SFxv_3623): putative ATP-binding component of a transport system [K09972; EC 7.4.2.1]
- fliY (SFxv_2192): periplasmic glutamine-binding protein; permease [K02424]
- yecS (SFxv_2190): putative transport system permease protein [K10009]
- yecC (SFxv_2189): putative ATP-binding component of a transport system [K10010; EC 7.4.2.1]
- livK (SFxv_3792): High-affinity leucine-specific transport protein, periplasmic binding protein [K01999]
- livJ (SFxv_3794): High-affinity amino acid transport protein, periplasmic binding protein [K01999]
- livH (SFxv_3791): High-affinity branched-chain amino acid transport protein, membrane component [K01997]
- livM (SFxv_3790): High-affinity branched-chain amino acid transport protein, membrane component [K01998]
- livG (SFxv_3789): High-affinity branched-chain amino acid transport ATP-binding protein livG [K01995]
- livF (SFxv_3788): High-affinity branched-chain amino acid transport ATP-binding protein livF [K01996]
- metQ (SFxv_0198): D-methionine ABC transporter, periplasmic D-methionine-binding lipoprotein [K02073]
- metI (SFxv_0199): D-methionine transport system permease protein metI [K02072]
- metN (SFxv_0200): Methionine import ATP-binding protein metN [K02071]
- oppA (SFxv_1417): Periplasmic oligopeptide binding protein [K15580]
- mppA (SFxv_2064): putative transport periplasmic protein [K15580]
- oppB (SFxv_1418): Oligopeptide transport system permease protein oppB [K15581]
- oppC (SFxv_1419): Oligopeptide transport permease protein [K15582]
- oppD (SFxv_1420): ATP-binding protein of oligopeptide ABC transport system [K15583]
- oppF (SFxv_1421): ATP-binding protein of oligopeptide ABC transport system [K10823]
- dppA (SFxv_3902): Periplasmic dipeptide transport protein precursor [K12368]
- dppB (SFxv_3900): Dipeptide transport system permease protein 1 [K12369]
- dppC (SFxv_3899): Dipeptide transport system permease protein 2 [K12370]
- dppD (SFxv_3898): Dipeptide transport ATP-binding protein dppD [K12371]
- dppF (SFxv_3897): putative ATP-binding component of dipeptide transport system [K12372]
- sapA (SFxv_1472): Peptide transport periplasmic protein [K19226]
- sapB (SFxv_1471): Peptide transport permease protein [K19227]
- sapC (SFxv_1470): Peptide transport system permease protein sapC [K19228]
- sapD (SFxv_1469): Peptide transport system ATP-binding protein sapD [K19229]
- sapF (SFxv_1468): Peptide transport system ATP-binding protein sapF [K19230]
- nikA (SFxv_3810): Periplasmic binding protein for nickel [K15584]
- nikB (SFxv_3811): Transport of nickel, membrane protein [K15585]
- nikC (SFxv_3812): Transport of nickel, membrane protein [K15586]
- nikD (SFxv_3813): Nickel import ATP-binding protein nikD [K15587; EC 7.2.2.11]
- nikE (SFxv_3814): Nickel import ATP-binding protein nikE [K10824; EC 7.2.2.11]
- gsiB (SFxv_0850): Glutathione-binding protein gsiB precursor [K13889]
- gsiC (SFxv_0851): Glutathione transport system permease protein gsiC [K13890]
- gsiD (SFxv_0852): Glutathione transport system permease protein gsiD [K13891]
- gsiA (SFxv_0849): Glutathione import ATP-binding protein gsiA [K13892]
- SFxv_2499: hypothetical protein [K13893]
- yejB (SFxv_2500): Inner membrane ABC transporter permease protein yejB [K13894]
- yejE (SFxv_2501): putative ABC-type putative transport system, permease component [K13895]
- yejF (SFxv_2502): putative ATP-binding component of a transport system [K13896]
- fepB (SFxv_0559): Ferric enterobactin (Enterochelin) binding protein [K23185]
- fepD (SFxv_0557): Ferric enterobactin (Enterochelin) transport protein [K23186]
- fepG (SFxv_0556): Ferric enterobactin transport protein [K23187]
- fepC (SFxv_0555): Ferric enterobactin transport ATP-binding protein [K23188; EC 7.2.2.17, 7.2.2.-]
- fhuD (SFxv_0152): Ferrichrome-iron transport protein FhuD [K23227]
- fhuB (SFxv_0153): Ferrichrome-iron transport protein FhuB [K23228]
- fhuC (SFxv_0151): Ferrichrome transport ATP-binding protein FhuC [K10829; EC 7.2.2.16]
- btuF (SFxv_0158): Vitamin B12-binding protein precursor [K06858]
- btuC (SFxv_1703): Vitamin B12 import system permease protein btuC [K06073]
- btuD (SFxv_1705): putative ABC-type cobalamin transport system, ATPase component [K06074; EC 7.6.2.8]
- znuA (SFxv_2091): putative adhesin [K09815]
- znuB (SFxv_2093): High-affinity zinc uptake system membrane protein znuB [K09816]
- znuC (SFxv_2092): Zinc import ATP-binding protein znuC [K09817; EC 7.2.2.20]
- SFxv_1549: Periplasmic binding protein [K11604]
- SFxv_1547: Inner membrane permease [K11605]
- SFxv_1546: Inner membrane permease [K11606]
- SFxv_1548: Iron transport protein, ATP-binding component [K11607]
- SFxv_3195: putative ATP-binding protein of ABC transport system [K16786; EC 7.-.-.-]
- SFxv_3196: putative ABC-type sulfate/molybdate transport systems, ATPase component [K16787; EC 7.-.-.-]
- lsrC (SFxv_1779): Inner membrane ABC transporter permease protein ydeY [K10556]
- lsrD (SFxv_1780): putative Ribose/xylose/arabinose/galactoside ABC-type transport systems, permease components [K10557]
- lsrA (SFxv_1778): putative ATP-binding component of a transport system [K10558]
- lolC (SFxv_1273): Lipoprotein-releasing system transmembrane protein lolC [K09808]
- lolD (SFxv_1274): Lipoprotein-releasing system ATP-binding protein lolD [K09810; EC 7.6.2.-]
- ccmC (SFxv_2517): Heme exporter protein C [K02195]
- ccmB (SFxv_2518): heme exporter protein B [K02194]
- ccmA (SFxv_2519): Cytochrome c biogenesis ATP-binding export protein ccmA [K02193; EC 7.6.2.5]
- SFxv_3322: putative permease [K07091]
- SFxv_4611: hypothetical protein [K07091]
- SFxv_3321: putative permease, YjgP/YjgQ family [K11720]
- yjgQ (SFxv_4609): Inner membrane protein yjgQ [K11720]
- lptB (SFxv_3554): putative ABC transporter ATP-binding protein yhbG [K06861; EC 7.5.2.5]
- ftsX (SFxv_3796): Cell division protein ftsX [K09811]
- ftsE (SFxv_3797): Cell division ATP-binding protein ftsE [K09812]
- msbA (SFxv_0985): Lipid A export ATP-binding/permease protein msbA [K11085; EC 7.5.2.6]
- mdlA (SFxv_0437): ATP-binding component of a transport system [K18889]
- mdlB (SFxv_0438): putative ATP-binding component of a transport system [K18890]
- cydC (SFxv_0915): ATP-binding component of cytochrome-related transport [K16012]
- cydD (SFxv_0916): ATP-binding component of cytochrome-related transport [K16013]
- macB (SFxv_0909): Macrolide export ATP-binding/permease protein macB [K05685; EC 7.6.2.-]
- yojI (SFxv_2530): putative ATP-binding component of a transport system [K06159]
